SRR9275060.asm1 (Gibbons-Lab/2021_microbiome_course_data): Pyruvate metabolism
Organism: an organism or community that the file does not name
18 reactions and 23 genes.
The model file names no subsystems; reactions are grouped by the subsystem or pathway that their identifiers have in BiGG, VMH, KEGG or MetaCyc, so a group may be only a fragment of its pathway.

reaction | equation | compartment | EC | gene rule | PMID
AADb | Acetate + ATP <=> Acetyl-adenylate + Diphosphate | cytosol | - | k141_146_4 | -
AADa | Acetyl-adenylate + CoA <=> Acetyl-CoA + AMP | cytosol | - | k141_146_4 | -
ACALD: Acetaldehyde dehydrogenase (acetylating) | Acetaldehyde + CoA + NAD+ <=> Acetyl-CoA + H+ + NADH | cytosol | 1.2.1.10 | k141_119_19 or k141_56_69 | -
PTAr: Phosphotransacetylase | Acetyl-CoA + Phosphate <=> Acetyl phosphate + CoA | cytosol | 2.3.1.8 | k141_160_16 or k141_50_61 or k141_96_78 | -
ACKr: Acetate kinase | Acetate + ATP <=> Acetyl phosphate + ADP | cytosol | 2.7.2.1, 2.7.2.15 | k141_101_43 or k141_50_62 | -
SUCOAACTr: Succinyl-CoA:acetate CoA transferase | Acetate + Succinyl-CoA <=> Acetyl-CoA + Succinate | cytosol | 2.8.3.18 | k141_99_277 | -
ACLS_d: 2-alpha-Hydroxyethylthiamine diphosphate lipoamide | Hydroxy ethyl Thiamin diphosphate + Lipoamide <=> S-Acetyldihydrolipoamide + Thiamine diphosphate | cytosol | - | - | -
ACS: Acetyl-CoA synthetase | Acetate + ATP + CoA => Acetyl-CoA + AMP + Diphosphate | cytosol | 6.2.1.1 | k141_146_4 | -
ALR3: Aldose reductase (acetol) | Acetol cytosol + H+ + NADPH => (S)-Propane-1,2-diol + NADP+ | cytosol | - | k141_119_19 | -
LDH_D: D-lactate dehydrogenase | D-Lactate + NAD+ <=> H+ + NADH + Pyruvate | cytosol | 1.1.1.28 | k141_6_19 | -
D3AIBT | D-3-Amino-isobutanoate + Pyruvate <=> 2-Methyl-3-oxopropanoate + L-Alanine | cytosol | - | - | -
PFL: Pyruvate formate lyase | CoA + Pyruvate => Acetyl-CoA + Formate | cytosol | 2.3.1.54 | k141_101_84 or k141_95_9 or (k141_101_83 and k141_101_84) or (k141_95_10 and k141_95_9) | -
PFOR: Pyruvate flavodoxin oxidoreductase | CoA + Flavodoxin (oxidized) - obsolete + H+ + Pyruvate => Acetyl-CoA + CO2 + Flavodoxin (reduced) - obsolete | cytosol | 1.2.7.-, 1.2.7.1 | k141_161_12 and k141_65_54 | -
NAabcO: Sodium transport out via ABC system | ATP [cytosol] + H2O [cytosol] + Sodium [cytosol] => ADP [cytosol] + H+ [cytosol] + Sodium [extracellular space] + Phosphate [cytosol] | several | 3.6.3.15, 3.6.3.7 | k141_24_103 or (k141_118_4 and k141_118_5) | -
OAADC: Oxaloacetate decarboxylase | H+ + Oxaloacetate => CO2 + Pyruvate | cytosol | 1.1.1.38, 1.1.1.40, 4.1.1.3 | k141_160_16 or k141_6_8 or (k141_111_31 and k141_6_8) | -
OAADCS: Oxaloacetate decarboxylase sodium pump | H+ [cytosol] + 2 Sodium [cytosol] + Oxaloacetate [cytosol] => CO2 [cytosol] + 2 Sodium [periplasm] + Pyruvate [cytosol] | several | - | k141_144_2 and k141_6_8 | -
ALCD2ir: Alcohol dehydrogenase  reverse rxn  acetaldehyde   ethanol | Acetaldehyde + H+ + NADH <=> Ethanol + NAD+ | cytosol | 1.1.1.1, 1.1.1.71 | k141_103_12 | -
ALCD2x: Alcohol dehydrogenase (ethanol) | Ethanol + NAD+ <=> Acetaldehyde + H+ + NADH | cytosol | 1.1.1.1, 1.1.1.71 | k141_119_19 or k141_56_69 | -